Phenylalanine metabolism in Conexibacter woesei (strain DSM 14684 / JCM 11494 / NBRC 100937 / ID131577)
Subsystem of Path2Models BMID000000141596, a genome-scale metabolic model of Conexibacter woesei (strain DSM 14684 / JCM 11494 / NBRC 100937 / ID131577). It holds 28 reactions and 77 genes.
The model assigns no subsystems; reactions are grouped by the KEGG pathway of their KEGG reaction, so a group may be only a fragment of its pathway. Arrows are two-way because the pipeline did not curate directions.

1. L-Phenylalanine:2-oxoglutarate aminotransferase, EC 2.6.1.1, 2.6.1.24, 2.6.1.42, 2.6.1.5, 2.6.1.57, 2.6.1.58, 2.6.1.60, 2.6.1.7, 2.6.1.9
   2-oxoglutarate + L-phenylalanine <=> keto-phenylpyruvate + L-glutamate  (intracellular)
   Genes: Cwoe_3739

2. L-phenylalanine:NAD+ oxidoreductase (deaminating), EC 1.4.1.20, 1.4.1.9
   H2O + NAD(+) + L-phenylalanine <=> H(+) + NADH(2-) + NH4(+) + keto-phenylpyruvate  (intracellular)
   Genes: Cwoe_3739

3. (2E)-3-(3-hydroxyphenyl)prop-2-enoate,NADH:oxygen oxidoreductase (2-hydroxylating), EC 1.14.13.127
   H(+) + NADH(2-) + 3-coumarate + dioxygen <=> 2,3-dihydroxy-trans-cinnamate + H2O + NAD(+)  (intracellular)
   Genes: Cwoe_3896

4. (2E)-3-(cis-5,6-dihydroxycyclohexa-1,3-dien-1-yl)prop-2-enoate:NAD+ oxidoreductase, EC 1.3.1.87
   H(+) + NADH(2-) + 2,3-dihydroxy-trans-cinnamate <=> (2E)-3-(cis-5,6-dihydroxycyclohexa-1,3-dien-1-yl)prop-2-enoate + NAD(+)  (intracellular)
   Genes: Cwoe_0437

5. trans-cinnamate,NADH:oxygen oxidoreductase (2,3-hydroxylating), EC 1.14.12.19
   H(+) + NADH(2-) + dioxygen + (2E)-3-phenylprop-2-enoate <=> (2E)-3-(cis-5,6-dihydroxycyclohexa-1,3-dien-1-yl)prop-2-enoate + NAD(+)  (intracellular)
   Genes: Cwoe_0434 or Cwoe_5395

6. 3-(3-hydroxyphenyl)propanoate,NADH:oxygen oxidoreductase (2-hydroxylating), EC 1.14.13.127
   H2O + NAD(+) + 3-(2,3-dihydroxyphenyl)propanoate <=> H(+) + NADH(2-) + 3-(3-hydroxyphenyl)propanoate + dioxygen  (intracellular)
   Genes: Cwoe_3896

7. 3-(cis-5,6-dihydroxycyclohexa-1,3-dien-1-yl)propanoate:NAD+ oxidoreductase, EC 1.3.1.87
   H(+) + NADH(2-) + 3-(2,3-dihydroxyphenyl)propanoate <=> 3-(cis-5,6-dihydroxycyclohexa-1,3-dienyl)propanoate + NAD(+)  (intracellular)
   Genes: Cwoe_0437

8. 3-phenylpropanoate,NADH:oxygen oxidoreductase (2,3-hydroxylating), EC 1.14.12.19
   H(+) + NADH(2-) + 3-phenylpropionate + dioxygen <=> 3-(cis-5,6-dihydroxycyclohexa-1,3-dienyl)propanoate + NAD(+)  (intracellular)
   Genes: Cwoe_0434 or Cwoe_5395

9. (S)-3-hydroxyacyl-CoA:NAD+ oxidoreductase, EC 1.1.1.157, 1.1.1.35
   H(+) + NADH(2-) + 3-oxoadipyl-CoA(5-) <=> 3-hydroxyadipyl-CoA + NAD(+)  (intracellular)
   Genes: Cwoe_0844 or Cwoe_2155 or Cwoe_2190 or Cwoe_2331 or Cwoe_2332 or Cwoe_4134 or Cwoe_1505 or MetaCyc_GH82_1517_MONOMER or MetaCyc_GH82_1782_MONOMER or MetaCyc_GH82_4168_MONOMER or MetaCyc_GH82_1674_MONOMER or MetaCyc_GH82_2347_MONOMER

10. (3S)-3-hydroxyacyl-CoA hydro-lyase, EC 4.2.1.17
   H2O + 2,3-didehydroadipoyl-CoA <=> 3-hydroxyadipyl-CoA  (intracellular)
   Genes: Cwoe_2349 or Cwoe_2352 or Cwoe_2696 or Cwoe_2706 or Cwoe_3837 or Cwoe_4725 or Cwoe_1505

11. acetaldehyde:NAD+ oxidoreductase (CoA-acetylating), EC 1.2.1.10
   H(+) + NADH(2-) + acetyl-CoA(4-) <=> CoA + acetaldehyde + NAD(+)  (intracellular)
   Genes: Cwoe_0440 or Cwoe_4744 or Cwoe_4834 or MetaCyc_GH82_535_MONOMER or MetaCyc_GH82_1063_MONOMER or MetaCyc_GH82_1257_MONOMER or MetaCyc_GH82_1432_MONOMER or MetaCyc_GH82_2264_MONOMER or MetaCyc_GH82_2311_MONOMER or MetaCyc_GH82_2650_MONOMER or MetaCyc_GH82_2944_MONOMER or MetaCyc_GH82_3183_MONOMER or MetaCyc_GH82_3981_MONOMER or MetaCyc_GH82_4028_MONOMER or MetaCyc_GH82_4080_MONOMER or MetaCyc_GH82_4127_MONOMER or MetaCyc_GH82_4373_MONOMER or MetaCyc_GH82_4444_MONOMER or MetaCyc_GH82_5163_MONOMER or MetaCyc_GH82_440_MONOMER or MetaCyc_GH82_4782_MONOMER or MetaCyc_GH82_4872_MONOMER

12. 4-hydroxy-2-oxopentanoate pyruvate-lyase (acetaldehyde-forming), EC 4.1.3.39
   pyruvate + acetaldehyde <=> 4-hydroxy-2-oxopentanoate  (intracellular)
   Genes: Cwoe_0441 or Cwoe_4743 or Cwoe_4833 or MetaCyc_GH82_441_MONOMER or MetaCyc_GH82_4781_MONOMER or MetaCyc_GH82_4871_MONOMER

13. R02601, EC 4.2.1.-, 4.2.1.80
   H2O + 2-Hydroxy-2,4-pentadienoate <=> 4-hydroxy-2-oxopentanoate  (intracellular)
   Genes: MetaCyc_GH82_4027_MONOMER or MetaCyc_GH82_439_MONOMER or MetaCyc_GH82_4870_MONOMER

14. Phenylacetaldehyde:NAD+ oxidoreductase, EC 1.2.1.39, 1.2.1.5
   H2O + phenylacetaldehyde + NAD(+) <=> 2 H(+) + NADH(2-) + phenylacetate  (intracellular)
   Genes: MetaCyc_GH82_4900_MONOMER

15. Phenylethylalcohol:NAD+ oxidoreductase, EC 1.1.1.1, 1.1.1.90
   H(+) + NADH(2-) + phenylacetaldehyde <=> 2-phenylethanol + NAD(+)  (intracellular)
   Genes: MetaCyc_GH82_4848_MONOMER

16. Phenylacetate:CoA ligase, EC 6.2.1.-, 6.2.1.30
   diphosphate(3-) + AMP + phenylacetyl-CoA(4-) <=> CoA + ATP + phenylacetate  (intracellular)
   Genes: Cwoe_2152 or Cwoe_2189 or MetaCyc_GH82_2167_MONOMER or MetaCyc_GH82_2204_MONOMER

17. 2-phenylacetamide amidohydrolase, EC 3.5.1.4
   H(+) + H2O + 2-phenylacetamide <=> H(+) + NH4(+) + phenylacetate  (intracellular)
   Genes: Cwoe_1278 or Cwoe_5815

18. Phenethylamine:oxygen oxidoreductase (deaminating), EC 1.4.3.21, 1.4.3.22, 1.4.3.4, 1.4.3.6
   H2O + dioxygen + phenylethylamine <=> NH4(+) + hydrogen peroxide + phenylacetaldehyde  (intracellular)
   Genes: Cwoe_3876 or Cwoe_3628 or Cwoe_4445 or MetaCyc_GH82_3903_MONOMER

19. L-Phenylalanine:oxygen oxidoreductase (deaminating), EC 1.4.3.2
   H2O + dioxygen + L-phenylalanine <=> NH4(+) + keto-phenylpyruvate + hydrogen peroxide  (intracellular)
   Genes: Cwoe_3739

20. L-phenylalanine:pyruvate aminotransferase, EC 2.6.1.58
   pyruvate + L-phenylalanine <=> keto-phenylpyruvate + L-alanine zwitterion  (intracellular)
   Genes: Cwoe_3739

21. L-Phenylalanine:oxygen 2-oxidoreductase (decarboxylating), EC 1.11.1.21, 1.11.1.7
   dioxygen + L-phenylalanine <=> CO(2) + 2-phenylacetamide  (intracellular)
   Genes: Cwoe_2724

22. L-phenylalanine carboxy-lyase (phenylethylamine-forming), EC 4.1.1.28, 4.1.1.53
   H(+) + L-phenylalanine <=> CO(2) + phenylethylamine  (intracellular)

23. phenylacetyl-CoA:oxygen oxidoreductase (1,2-epoxidizing), EC 1.14.13.149
   H2O + 2-(1,2-epoxy-1,2-dihydrophenyl)acetyl-CoA + NADP(+) <=> H(+) + dioxygen + phenylacetyl-CoA(4-) + NADPH  (intracellular)
   Genes: Cwoe_2198 or Cwoe_2199 or Cwoe_2200 or Cwoe_2201 or Cwoe_2202 or MetaCyc_GH82_2213_MONOMER

24. 2-(1,2-epoxy-1,2-dihydrophenyl)acetyl-CoA isomerase, EC 5.3.3.18
   oxepin-CoA <=> 2-(1,2-epoxy-1,2-dihydrophenyl)acetyl-CoA  (intracellular)
   Genes: Cwoe_1911 or Cwoe_2188 or MetaCyc_GH82_1924_MONOMER

25. Succinyl-CoA:acetyl-CoA C-acyltransferase, EC 2.3.1.-, 2.3.1.16, 2.3.1.174
   CoA + 3-oxoadipyl-CoA(5-) <=> acetyl-CoA(4-) + succinyl-CoA(5-)  (intracellular)
   Genes: Cwoe_2064

26. R09839
   CoA + 3-oxo-5,6-dehydrosuberyl-CoA <=> acetyl-CoA(4-) + 2,3-didehydroadipoyl-CoA  (intracellular)
   Genes: Cwoe_1911 or Cwoe_2188

27. 2-oxepin-2(3H)-ylideneacetyl-CoA hydrolyase, EC 3.7.1.16
   H2O + oxepin-CoA <=> 3-oxo-5,6-dehydrosuberyl-CoA semialdehyde  (intracellular)

28. 3-oxo-5,6-dehydrosuberyl-CoA semialdehyde:NADP+ oxidoreductase, EC 1.17.1.7
   H2O + 3-oxo-5,6-dehydrosuberyl-CoA semialdehyde + NADP(+) <=> 2 H(+) + 3-oxo-5,6-dehydrosuberyl-CoA + NADPH  (intracellular)

Genes: Cwoe_0441, Cwoe_4743, Cwoe_4833, MetaCyc_GH82_441_MONOMER, MetaCyc_GH82_4781_MONOMER, MetaCyc_GH82_4871_MONOMER, Cwoe_2152, Cwoe_2189, MetaCyc_GH82_2167_MONOMER, MetaCyc_GH82_2204_MONOMER, Cwoe_3896, Cwoe_3876, Cwoe_3628, Cwoe_4445, MetaCyc_GH82_3903_MONOMER, Cwoe_3739, Cwoe_1278, Cwoe_5815, Cwoe_0434, Cwoe_5395, Cwoe_0437, Cwoe_2724, Cwoe_2198, Cwoe_2199, Cwoe_2200, Cwoe_2201, Cwoe_2202, MetaCyc_GH82_2213_MONOMER, Cwoe_1911, Cwoe_2188, MetaCyc_GH82_1924_MONOMER, Cwoe_2349, Cwoe_2352, Cwoe_2696, Cwoe_2706, Cwoe_3837, Cwoe_4725, Cwoe_1505, Cwoe_0844, Cwoe_2155, Cwoe_2190, Cwoe_2331, Cwoe_2332, Cwoe_4134, MetaCyc_GH82_1517_MONOMER, MetaCyc_GH82_1782_MONOMER, MetaCyc_GH82_4168_MONOMER, MetaCyc_GH82_1674_MONOMER, MetaCyc_GH82_2347_MONOMER, Cwoe_2064, Cwoe_0440, Cwoe_4744, Cwoe_4834, MetaCyc_GH82_535_MONOMER, MetaCyc_GH82_1063_MONOMER, MetaCyc_GH82_1257_MONOMER, MetaCyc_GH82_1432_MONOMER, MetaCyc_GH82_2264_MONOMER, MetaCyc_GH82_2311_MONOMER, MetaCyc_GH82_2650_MONOMER, MetaCyc_GH82_2944_MONOMER, MetaCyc_GH82_3183_MONOMER, MetaCyc_GH82_3981_MONOMER, MetaCyc_GH82_4028_MONOMER, MetaCyc_GH82_4080_MONOMER, MetaCyc_GH82_4127_MONOMER, MetaCyc_GH82_4373_MONOMER, MetaCyc_GH82_4444_MONOMER, MetaCyc_GH82_5163_MONOMER, MetaCyc_GH82_440_MONOMER, MetaCyc_GH82_4782_MONOMER, MetaCyc_GH82_4872_MONOMER, MetaCyc_GH82_4900_MONOMER, MetaCyc_GH82_4848_MONOMER, MetaCyc_GH82_4027_MONOMER, MetaCyc_GH82_439_MONOMER, MetaCyc_GH82_4870_MONOMER